reductive monocarboxylic acid cycle in an organism or community that the file does not name
Subsystem of akk_GCF_000020225.1 (Zhangjyfree/fast-mic-manuscript), a genome-scale metabolic model of an organism or community that the file does not name. It holds 3 reactions and 1 gene.

- CoA + 2-Oxobutyrate → Formate + Propionyl-CoA in the cytosol. propanoyl-CoA:formate C-propanoyltransferase (EC 2.3.1.-, 2.3.1.54), encoded by NC_010655_1_1546. KEGG R06987; MetaNetX MNXR102135.
- Pyruvate + CoA → Acetyl-CoA + Formate in the cytosol. Acetyl-CoA:formate C-acetyltransferase (EC 2.3.1.54), encoded by NC_010655_1_1546. KEGG R00212; MetaNetX MNXR102514.
- H+ + CO2 + Acetyl-CoA + 2 Reducedferredoxin ⇌ Pyruvate + CoA + 2 Oxidizedferredoxin in the cytosol. pyruvate ferredoxin oxidoreductase (EC 1.2.7.1), no gene assigned.